blankName (saracardoso/Metabolic_Models): Vitamin D metabolism
Organism: Homo sapiens
28 reactions and 10 genes.

reaction | equation | compartment | EC | gene rule | PMID
MAR02117 | H+ + NADPH + O2 + vitamin D3 -> calcidiol + H2O + NADP+ | mitochondria | 1.14.13.- | CYP2E1 or CYP27A1 | 7937829 Closed in the default model.
MAR02138 | calcidiol + H+ + NADPH + O2 -> (24R)-24,25-dihydroxycalciol + H2O + NADP+ | mitochondria | 1.14.13.126 | CYP24A1 | 12466393, 12485911
MAR02140 | (24R)-24,25-dihydroxycalciol + H+ + NADH + O2 -> calcitetrol + H2O + NAD+ | mitochondria | 1.14.13.126 | CYP24A1 | - Closed in the default model.
MAR02143 | calcitetrol + H+ + NADPH + O2 -> 24-oxo-1alpha,25-dihydroxyvitamin D3 + 2 H2O + NADP+ | mitochondria | 1.14.13.- | COQ6 or CYP2E1 or CYP4V2 | -
MAR02145 | 24-oxo-1alpha,25-dihydroxyvitamin D3 + H+ + NADPH + O2 -> 24-oxo-1alpha,23,25-trihydroxyvitamin D3 + H2O + NADP+ | mitochondria | 1.14.13.- | COQ6 or CYP2E1 or CYP4V2 | 11012668
MAR08006 | (24R)-24,25-dihydroxycalciol + H+ + NADPH + O2 -> calcitetrol + H2O + NADP+ | mitochondria | - | - | - Closed in the default model.
RE1309M | (24R)-24,25-dihydroxycalciol + H+ + NADH + O2 -> 23S,25,26-trihydroxyvitamin D3 + H2O + NAD+ | mitochondria | 3.4.24.16 | CYP24A1 | 11012668
MAR02134 | 23S,25,26-trihydroxyvitamin D3 + O2 -> 25-hydroxyvitamin D3-26,23-lactol + H2O2 | mitochondria | 1.14.13.- | COQ6 or CYP2E1 or CYP4V2 | 11012668
MAR02136 | 25-hydroxyvitamin D3-26,23-lactol + O2 -> 25-hydroxyvitamin D3-26,23-lactone + H2O2 | mitochondria | 1.14.13.- | COQ6 or CYP2E1 or CYP4V2 | 11012668
MAR08008 | calcidiol + H+ + NADPH + O2 -> calcitriol + H2O + NADP+ | mitochondria | - | LRP2 and CUBN and CYP27B1 and GC | - Closed in the default model.
MAR02130 | 23s,25-dihydroxyvitamin D3 + H2O + NADP+ -> calcidiol + H+ + NADPH + O2 | mitochondria | 1.14.13.- | COQ6 or CYP2E1 or CYP4V2 | 11012668 Closed in the default model.
MAR02132 | 23s,25-dihydroxyvitamin D3 + H+ + NADH + O2 -> 23S,25,26-trihydroxyvitamin D3 + H2O + NAD+ | mitochondria | 1.14.13.- | COQ6 or CYP2E1 or CYP4V2 | 11012668 Closed in the default model.
MAR07996 | H+ + NADPH + O2 + vitamin D2 -> 25-hydroxyvitamin D2 + H2O + NADP+ | mitochondria | 1.14.13.15 | CYP27A1 | -
MAR07999 | 25-hydroxyvitamin D2 + H+ + NADPH + O2 -> 24R,25-dihyoxyvitamin D2 + H2O + NADP+ | mitochondria | 1.14.13.126 | CYP24A1 | -
MAR08004 | 25-hydroxyvitamin D2 + H+ + NADPH + O2 -> 1-alpha,25-dihydroxyvitamin D2 + H2O + NADP+ | mitochondria | - | LRP2 and CUBN and CYP27B1 and GC | - Closed in the default model.
MAR08011 | previtamin D3 -> provitamin D3 | cytosol | - | - | - Closed in the default model.
MAR02114 | provitamin D3 -> vitamin D3 | cytosol | - | - | -
MAR02115 | H+ + NADPH + O2 + vitamin D3 -> calcidiol + H2O + NADP+ | cytosol | 1.14.13.159 | CYP2R1 | 15465040, 7937829 Closed in the default model.
MAR02118 | calcidiol + H+ + NADPH + O2 -> calcitriol + H2O + NADP+ | cytosol | 1.14.13.13 | LRP2 and CUBN and CYP27B1 and GC | 11856765, 12855575 Closed in the default model.
MAR02129 | calcidiol + H+ + NADPH + O2 -> 23s,25-dihydroxyvitamin D3 + H2O + NADP+ | cytosol | 1.14.13.- | COQ6 or CYP2E1 or CYP4V2 | 11012668
MAR02131 | 23s,25-dihydroxyvitamin D3 + H+ + NADH + O2 -> 23S,25,26-trihydroxyvitamin D3 + H2O + NAD+ | cytosol | 1.14.13.- | COQ6 or CYP2E1 or CYP4V2 | 11012668
MAR02133 | 23S,25,26-trihydroxyvitamin D3 + O2 -> 25-hydroxyvitamin D3-26,23-lactol + H2O2 | cytosol | 1.14.13.- | COQ6 or CYP2E1 or CYP4V2 | 11012668
MAR02135 | 25-hydroxyvitamin D3-26,23-lactol + O2 -> 25-hydroxyvitamin D3-26,23-lactone + H2O2 | cytosol | 1.14.13.- | COQ6 or CYP2E1 or CYP4V2 | 11012668
MAR02137 | calcidiol + H+ + NADPH + O2 -> (24R)-24,25-dihydroxycalciol + H2O + NADP+ | cytosol | 1.14.13.126 | CYP24A1 | 12466393, 12485911
MAR02139 | (24R)-24,25-dihydroxycalciol + H+ + NADH + O2 -> calcitetrol + H2O + NAD+ | cytosol | 1.14.13.126 | CYP24A1 | -
MAR02142 | calcitetrol + H+ + NADPH + O2 -> 24-oxo-1alpha,25-dihydroxyvitamin D3 + 2 H2O + NADP+ | cytosol | 1.14.13.- | COQ6 or CYP2E1 or CYP4V2 | -
MAR02144 | 24-oxo-1alpha,25-dihydroxyvitamin D3 + H+ + NADPH + O2 -> 24-oxo-1alpha,23,25-trihydroxyvitamin D3 + H2O + NADP+ | cytosol | 1.14.13.- | COQ6 or CYP2E1 or CYP4V2 | 11012668
MAR08014 | previtamin D3 -> vitamin D3 | cytosol | - | - | - Closed in the default model.